A KEGG organism pathway
Organism: Acidovorax sp. KKS102 (Prokaryotes > Bacteria > Betaproteobacteria > Acidovorax)
Genes are placed on KEGG's reference pathway by orthology. The organism may not use every step.

Reaction sequence 1 (genes listed for only part of it)
1. D-Glyceraldehyde 3-phosphate + Pyruvate <=> 1-Deoxy-D-xylulose 5-phosphate. Pyruvate + D-Glyceraldehyde 3-phosphate <=> 1-Deoxy-D-xylulose 5-phosphate + CO2 (R05636, EC 2.2.1.7). Catalysed by 1-deoxy-D-xylulose-5-phosphate synthase: C380_18020.
2. 1-Deoxy-D-xylulose 5-phosphate => 2-C-Methyl-D-erythritol 4-phosphate. 2-C-Methyl-D-erythritol 4-phosphate + NADP+ <=> 1-Deoxy-D-xylulose 5-phosphate + NADPH + H+ (R05688, EC 1.1.1.267). Catalysed by 1-deoxy-D-xylulose-5-phosphate reductoisomerase: C380_09130.
3. 2-C-Methyl-D-erythritol 4-phosphate => 4-(Cytidine 5'-diphospho)-2-C-methyl-D-erythritol. 2-C-Methyl-D-erythritol 4-phosphate + CTP <=> 4-(Cytidine 5'-diphospho)-2-C-methyl-D-erythritol + Diphosphate (R05633, EC 2.7.7.60). Catalysed by 2-C-methyl-D-erythritol 4-phosphate cytidylyltransferase: C380_15225.
4. 4-(Cytidine 5'-diphospho)-2-C-methyl-D-erythritol => 2-Phospho-4-(cytidine 5'-diphospho)-2-C-methyl-D-erythritol. 4-(Cytidine 5'-diphospho)-2-C-methyl-D-erythritol + ATP <=> 2-Phospho-4-(cytidine 5'-diphospho)-2-C-methyl-D-erythritol + ADP (R05634, EC 2.7.1.148). Catalysed by 4-diphosphocytidyl-2-C-methyl-D-erythritol kinase: ipk (C380_04880).
5. 2-Phospho-4-(cytidine 5'-diphospho)-2-C-methyl-D-erythritol => 2-C-Methyl-D-erythritol 2,4-cyclodiphosphate. 2-Phospho-4-(cytidine 5'-diphospho)-2-C-methyl-D-erythritol <=> 2-C-Methyl-D-erythritol 2,4-cyclodiphosphate + CMP (R05637, EC 4.6.1.12). Catalysed by 2-C-methyl-D-erythritol 2,4-cyclodiphosphate synthase: C380_15220.
6. 2-C-Methyl-D-erythritol 2,4-cyclodiphosphate => 1-Hydroxy-2-methyl-2-butenyl 4-diphosphate. 2-C-Methyl-D-erythritol 2,4-cyclodiphosphate + 2 Reduced ferredoxin <=> 1-Hydroxy-2-methyl-2-butenyl 4-diphosphate + H2O + 2 Oxidized ferredoxin (R08689, EC 1.17.7.1). Catalysed by (E)-4-hydroxy-3-methylbut-2-enyl-diphosphate synthase: ispG (C380_08390). Alternatively: 1-Hydroxy-2-methyl-2-butenyl 4-diphosphate + H2O + Oxidized flavodoxin <=> 2-C-Methyl-D-erythritol 2,4-cyclodiphosphate + Reduced flavodoxin (R10859, EC 1.17.7.3). Catalysed by (E)-4-hydroxy-3-methylbut-2-enyl-diphosphate synthase: ispG.
7. 1-Hydroxy-2-methyl-2-butenyl 4-diphosphate => Isopentenyl diphosphate. 1-Hydroxy-2-methyl-2-butenyl 4-diphosphate + 2 Reduced ferredoxin + 2 H+ <=> Isopentenyl diphosphate + 2 Oxidized ferredoxin + H2O (R05884, EC 1.17.7.4). Catalysed by 4-hydroxy-3-methylbut-2-en-1-yl diphosphate reductase: ispH (C380_05580).
8. Isopentenyl diphosphate <=> Dimethylallyl diphosphate. Reaction R01123. No gene is listed for this step.

Reaction sequence 2 (genes listed for only part of it)
1. Dimethylallyl diphosphate + Isopentenyl diphosphate => Geranyl diphosphate. Dimethylallyl diphosphate + Isopentenyl diphosphate <=> Diphosphate + Geranyl diphosphate (R01658, EC 2.5.1.1). Catalysed by farnesyl diphosphate synthase: C380_18025.
2. Geranyl diphosphate + Isopentenyl diphosphate => trans,trans-Farnesyl diphosphate. Geranyl diphosphate + Isopentenyl diphosphate <=> Diphosphate + trans,trans-Farnesyl diphosphate (R02003, EC 2.5.1.10). Catalysed by farnesyl diphosphate synthase: C380_18025.
3. trans,trans-Farnesyl diphosphate + Isopentenyl diphosphate => Geranylgeranyl diphosphate. Reaction R02061. No gene is listed for this step.

Further reactions
* Acetyl-CoA <=> Acetoacetyl-CoA. 2 Acetyl-CoA <=> CoA + Acetoacetyl-CoA (R00238, EC 2.3.1.9). Catalysed by acetyl-CoA C-acetyltransferase: C380_20660, C380_20075, C380_12285, C380_03365, C380_21420, C380_03940, C380_13370.
* trans-Anhydromevalonate 5-phosphate => Isopentenyl phosphate. trans-Anhydromevalonate 5-phosphate <=> Isopentenyl phosphate + CO2 (R12895, EC 4.1.1.126). Catalysed by flavin prenyltransferase: C380_23730.
* 1-Hydroxy-2-methyl-2-butenyl 4-diphosphate => Dimethylallyl diphosphate. Dimethylallyl diphosphate + 2 Oxidized ferredoxin + H2O <=> 1-Hydroxy-2-methyl-2-butenyl 4-diphosphate + 2 Reduced ferredoxin + 2 H+ (R08210, EC 1.17.7.4). Catalysed by 4-hydroxy-3-methylbut-2-en-1-yl diphosphate reductase: ispH.
* trans,trans-Farnesyl diphosphate => di-trans,poly-cis-Undecaprenyl diphosphate. trans,trans-Farnesyl diphosphate + 8 Isopentenyl diphosphate <=> di-trans,poly-cis-Undecaprenyl diphosphate + 8 Diphosphate (R06447, EC 2.5.1.31). Catalysed by undecaprenyl diphosphate synthase: C380_09120.
* trans,trans-Farnesyl diphosphate => all-trans-Octaprenyl diphosphate. trans,trans-Farnesyl diphosphate + 5 Isopentenyl diphosphate <=> all-trans-Octaprenyl diphosphate + 5 Diphosphate (R09248, EC 2.5.1.90). Catalysed by octaprenyl-diphosphate synthase: C380_04585.
* S-Farnesyl protein => Protein C-terminal S-farnesyl-L-cysteine. S-Farnesyl protein + H2O <=> Protein C-terminal S-farnesyl-L-cysteine + Peptide (R09845, EC 3.4.24.84). Catalysed by STE24 endopeptidase: C380_06805.

Name of this pathway: Terpenoid backbone biosynthesis - Acidovorax sp. KKS102
KEGG pathway ack00900
Class: Metabolism > Metabolism of terpenoids and polyketides
